KBase model GCF_000006725.1: Exchange and demand reactions
Organism: Xylella fastidiosa 9a5c
49 reactions.

Boundary reactions, extracellular space, leaves the system: CO2; Succinate; Fumarate; D-Methionine; Salicin; Sorbitol; Dulcose; D-Mannose; D-Mannitol; Sucrose; Maltose; ocdca; L-methionine R-oxide; Palmitate; Ursin; H2S2O3; Glycolaldehyde; 4-Hydroxy-benzylalcohol; L-Malate; Cd2+; Myristic acid; Glycerol; L-Methionine S-oxide; L-Glutamate; GLUM; TRHL; N-Acetyl-D-glucosamine; L-Methionine; D-Fructose.

Boundary reactions, extracellular space, both ways: Fe2+; Co2+; Mg; Zn2+; Mn2+; Cl-; fe3; D-Glucose; NH3; Na+; Phosphate; Ca2+; K+; O2; H+; H2O; Sulfate; Cu2+.

Boundary reactions, cytosol, leaves the system: S-Adenosyl-4-methylthio-2-oxobutanoate; Biomass.